SRR9220019.asm1 (Gibbons-Lab/2021_microbiome_course_data): Vitamin B12 and protoheme metabolism
Organism: an organism or community that the file does not name
3 reactions and 2 genes.
The model file names no subsystems; reactions are grouped by the subsystem or pathway that their identifiers have in BiGG, VMH, KEGG or MetaCyc, so a group may be only a fragment of its pathway.

reaction | equation | compartment | EC | gene rule | PMID
GDOCBIK | Adenosyl cobinamide + GTP <-> Adenosyl cobinamide phosphate + GDP + H+ | cytosol | - | k141_95_236 | -
SAMU3 | S-Adenosyl-L-methionine + 7 H+ + Uroporphyrinogen III -> S-Adenosyl-L-homocysteine + Precorrin-1 | cytosol | - | k141_23_165 | -
ALMPC | S-Adenosyl-L-methionine + Precorrin-1 -> S-Adenosyl-L-homocysteine + Dihydrosirohydrochlorin + 8 H+ | cytosol | - | k141_23_165 | -